One subsystem of L_lactis_3A (DriesClose/Validation-PaRMMoSaHN), a genome-scale metabolic model of an organism or community that the file does not name: 3 reactions and 3 genes.

reaction | equation | compartment | EC | gene rule | PMID
L-phenylalanine:pyruvate aminotransferase | Pyruvate + L-Phenylalanine <-> L-Alanine + Phenylpyruvate | cytosol | 2.6.1.58 | - | -
L-tyrosine:pyruvate aminotransferase | Pyruvate + L-Tyrosine <-> L-Alanine + p-hydroxyphenylpyruvate | cytosol | 2.6.1.58 | - | -
L-Phenylalanine:2-oxoglutarate aminotransferase | 2-Oxoglutarate + L-Phenylalanine <-> L-Glutamate + Phenylpyruvate | cytosol | 2.6.1.1, 2.6.1.57, 2.6.1.27 | EABAIN_00200 or EABAIN_00975 or EABAIN_10010 | -

Genes: EABAIN_00200, EABAIN_00975, EABAIN_10010

Subsystem: L-homophenylalanine biosynthesis